# Lysine biosynthesis - Saccharolobus solfataricus SARC-C
KEGG pathway ssof00300
Organism: Saccharolobus solfataricus SARC-C (Prokaryotes > Archaea > Thermoproteota > Saccharolobus)
The steps and any description are KEGG's general ones. This genome's genes are matched to them by orthology.
Class: Metabolism > Amino acid metabolism

Lysine biosynthesis, mediated by LysW, 2-aminoadipate => lysine (module M00031, complete in this genome)
1. L-2-Aminoadipate => LysW-gamma-L-alpha-aminoadipate. L-2-Aminoadipate + alpha-Aminoadipate carrier protein LysW + ATP <=> LysW-gamma-L-alpha-aminoadipate + ADP + Orthophosphate (R09775, EC 6.3.2.43). Catalysed by [lysine-biosynthesis-protein LysW]---L-2-aminoadipate ligase: lysX (SULC_1172).
2. LysW-gamma-L-alpha-aminoadipate => LysW-gamma-L-alpha-aminoadipyl 6-phosphate. LysW-gamma-L-alpha-aminoadipate + ATP <=> LysW-gamma-L-alpha-aminoadipyl 6-phosphate + ADP (R09776, EC 2.7.2.17). Catalysed by [amino group carrier protein]-L-2-aminoadipate/L-glutamate 6-kinase: SULC_1169.
3. LysW-gamma-L-alpha-aminoadipyl 6-phosphate => LysW-gamma-L-alpha-aminoadipate 6-semialdehyde. LysW-gamma-L-alpha-aminoadipyl 6-phosphate + NADPH + H+ <=> LysW-gamma-L-alpha-aminoadipate 6-semialdehyde + NADP+ + Orthophosphate (R09777, EC 1.2.1.103). Catalysed by [amino group carrier protein]-6-phospho-L-2-aminoadipate/5-phospho-L-glutamate reductase: SULC_1168.
4. LysW-gamma-L-alpha-aminoadipate 6-semialdehyde => LysW-gamma-L-lysine. LysW-gamma-L-alpha-aminoadipate 6-semialdehyde + L-Glutamate <=> LysW-gamma-L-lysine + 2-Oxoglutarate (R09778, EC 2.6.1.118). Catalysed by [amino-group carrier protein]-gamma-(L-lysyl/L-ornithyl)-L-glutamate aminotransferase: SULC_1173.
5. LysW-gamma-L-lysine => L-Lysine. LysW-gamma-L-lysine + H2O <=> L-Lysine + alpha-Aminoadipate carrier protein LysW (R09779, EC 3.5.1.130). Catalysed by [amino group carrier protein]-lysine/ornithine hydrolase: SULC_1174.

Further reactions
- 2-Oxoadipate <=> L-2-Aminoadipate. L-2-Aminoadipate + 2-Oxoglutarate <=> 2-Oxoadipate + L-Glutamate (R01939, EC 2.6.1.39). Catalysed by 2-aminoadipate transaminase: SULC_1118.
- L-Aspartate => 4-Phospho-L-aspartate. ATP + L-Aspartate <=> ADP + 4-Phospho-L-aspartate (R00480, EC 2.7.2.4). Catalysed by aspartate kinase: SULC_1892.
- 4-Phospho-L-aspartate => L-Aspartate 4-semialdehyde. L-Aspartate 4-semialdehyde + Orthophosphate + NADP+ <=> 4-Phospho-L-aspartate + NADPH + H+ (R02291, EC 1.2.1.11). Catalysed by aspartate-semialdehyde dehydrogenase: asd (SULC_1891).
- L-Aspartate 4-semialdehyde => (2S,4S)-4-Hydroxy-2,3,4,5-tetrahydrodipicolinate. L-Aspartate 4-semialdehyde + Pyruvate <=> (2S,4S)-4-Hydroxy-2,3,4,5-tetrahydrodipicolinate + H2O (R10147, EC 4.3.3.7). Catalysed by 4-hydroxy-tetrahydrodipicolinate synthase: SULC_0086, SULC_0814, SULC_0849.
- N-Succinyl-LL-2,6-diaminoheptanedioate => LL-2,6-Diaminoheptanedioate. N-Succinyl-LL-2,6-diaminoheptanedioate + H2O <=> Succinate + LL-2,6-Diaminoheptanedioate (R02734, EC 3.5.1.18). Catalysed by succinyl-diaminopimelate desuccinylase: SULC_2013, SULC_2399.
- L-Homoserine <=> L-Aspartate 4-semialdehyde. L-Homoserine + NAD+ <=> L-Aspartate 4-semialdehyde + NADH + H+ (R01773, EC 1.1.1.3). Catalysed by homoserine dehydrogenase: SULC_1742.
- L-Homoserine <=> L-Aspartate 4-semialdehyde. L-Homoserine + NADP+ <=> L-Aspartate 4-semialdehyde + NADPH + H+ (R01775, EC 1.1.1.3). Catalysed by homoserine dehydrogenase: SULC_1742.

Other genes on the map
- SULC_1171: sulfonate ABC transporter [K05826]

Modules complete in this genome
- Lysine biosynthesis, mediated by LysW, 2-aminoadipate => lysine (M00031)
